One subsystem of 626932.184 (emmamglass/ProbioticsAndWomensHealth), a genome-scale metabolic model of Alistipes indistinctus: 6 reactions and 6 genes.
The model file names no subsystems; reactions are grouped by the subsystem or pathway that their identifiers have in BiGG, VMH, KEGG or MetaCyc, so a group may be only a fragment of its pathway.
The model names genes by KEGG entries, such as ttn:TTX_2035. These are probably homologs, not this organism's own genes.

- 2-Oxobutyrate + CoA + 2 Oxidizedferredoxin <=> Propionyl-CoA + CO2 + H+ + 2 Reducedferredoxin in the cytosol. 2-oxobutanoate:ferredoxin 2-oxidoreductase (CoA-propanoylating) (EC 1.2.7.1, 1.2.7.2), encoded by ttn:TTX_2035.
- Phosphate + Propionyl-CoA <=> Propionyl phosphate + CoA in the cytosol. PTAALT-RXN (EC 2.3.1.-, 2.3.1.222, 2.3.1.8), encoded by ald:GFH31_00725.
- Propionate + ATP <=> ADP + Propionyl phosphate in the cytosol. ATP:propanoate phosphotransferase (EC 2.7.2.1, 2.7.2.15), encoded by ald:GFH31_00730.
- Glycerone-phosphate => Phosphate + 2-Oxopropanal in the cytosol. Glycerone-Phosphate Phosphate-Lyase (Methylglyoxal-Forming) (EC 4.2.3.3), encoded by ald:GFH31_04135.
- NADPH + H+ + 2-Oxopropanal <=> Acetol + NADP in the cytosol. R02528 (EC 1.1.1.-), encoded by bdh:GV66_01165.
- 1,2-Propanediol + NAD <=> NADH + H+ + L-Lactaldehyde in the cytosol. Propane-1,2-diol:NAD+ oxidoreductase (EC 1.1.1.77), encoded by ald:GFH31_04160.

Genes: ttn:TTX_2035, ald:GFH31_04135, ald:GFH31_00725, ald:GFH31_00730, ald:GFH31_04160, bdh:GV66_01165

Subsystem: Propanoate metabolism